Threonine and Lysine Metabolism in an organism or community that the file does not name
Subsystem of R_torques (behzadk/ParaGEM), a genome-scale metabolic model of an organism or community that the file does not name. It holds 11 reactions and 11 genes.
The model file names no subsystems; reactions are grouped by the subsystem or pathway that their identifiers have in BiGG, VMH, KEGG or MetaCyc, so a group may be only a fragment of its pathway.

1. Aspartate kinase (ASPK), EC 2.7.2.4
   L-Aspartate + ATP <=> 4-Phospho-L-aspartate + ADP  (cytosol)
   Genes: EDK24816_1

2. L-allo-threonine dehydrogenase (ATHRDHr), EC 1.1.1.381
   L-Allo-threonine + NADP+ <=> L-2-Amino-3-oxobutanoate + H+ + NADPH  (cytosol)
   Genes: EDK24801_1

3. Diaminopimelate epimerase (DAPE), EC 5.1.1.7
   LL-2,6-Diaminoheptanedioate <=> Meso-2,6-Diaminoheptanedioate  (cytosol)
   Genes: EDK24497_1

4. Diaminopimelate decarboxylase (DAPDC), EC 4.1.1.20
   Meso-2,6-Diaminoheptanedioate + H+ => CO2 + L-Lysine  (cytosol)
   Genes: EDK24905_1

5. Lysine decarboxylase (LYSDC), EC 4.1.1.18
   H+ + L-Lysine => 1,5-Diaminopentane + CO2  (cytosol)
   Genes: EDK24346_1

6. Homoserine dehydrogenase (NADPH) (HSDy), EC 1.1.1.3
   L-Homoserine + NADP+ <=> L-Aspartate 4-semialdehyde + H+ + NADPH  (cytosol)
   Genes: EDK23517_1 or EDK24980_1

7. Dihydrodipicolinate synthase (DHDPS)
   L-Aspartate 4-semialdehyde + Pyruvate => 2,3-Dihydrodipicolinate + H+ + 2 H2O  (cytosol)
   Genes: EDK23454_1

8. Dihydrodipicolinate reductase (NADPH) (DHDPRy), EC 1.3.1.26
   2,3-Dihydrodipicolinate + H+ + NADPH => NADP+ + 2,3,4,5-Tetrahydrodipicolinate  (cytosol)
   Genes: EDK24991_1

9. Homoserine kinase (HSK), EC 2.7.1.39
   ATP + L-Homoserine => ADP + H+ + O-Phospho-L-homoserine  (cytosol)

10. Threonine synthase (THRS), EC 4.2.3.1
   H2O + O-Phospho-L-homoserine => Phosphate + L-Threonine  (cytosol)
   Genes: EDK23995_1

11. Succinyldiaminopimelate transaminase (SDPTA), EC 2.6.1.17
   2-Oxoglutarate + N-Succinyl-LL-2,6-diaminoheptanedioate <=> L-Glutamate + N-Succinyl-2-L-amino-6-oxoheptanedioate  (cytosol)
   Genes: EDK25781_1

Genes: EDK24816_1, EDK24801_1, EDK24905_1, EDK24497_1, EDK24991_1, EDK23454_1, EDK23517_1, EDK24980_1, EDK24346_1, EDK25781_1, EDK23995_1